EMBL GEMs Desulfovibrio desulfuricans subsp desulfuricans DSM 642: Murein Biosynthesis
Organism: Desulfovibrio desulfuricans subsp desulfuricans DSM 642
11 reactions and 7 genes.
The model file names no subsystems; reactions are grouped by the subsystem or pathway that their identifiers have in BiGG, VMH, KEGG or MetaCyc, so a group may be only a fragment of its pathway.

- H2O + Two linked disacharide pentapeptide and tripeptide murein units (uncrosslinked, middle of chain) → D-Alanine + Two linked disacharide tetrapeptide and tripeptide murein units (uncrosslinked, middle of chain) in the periplasm. Murein D,D-carboxypeptidase (murein5p3p) (periplasm) (EC 3.4.16.4), encoded by J8J02_RS13545 [WP_022659705_1].
- 2 Undecaprenyl-diphospho-N-acetylmuramoyl-(N-acetylglucosamine)-L-ala-D-glu-meso-2,6-diaminopimeloyl-D-ala-D-ala [cytosol] → 2 H+ [cytosol] + 2 Undecaprenyl diphosphate [cytosol] + Two linked disacharide pentapeptide murein units (uncrosslinked, middle of chain) [periplasm]. Murein polymerizing transglycosylase, encoded by WP_022659323.1 or J8J02_RS02050 [WP_081640465_1] or WP_081640561.1 or (murJ [WP_022657878_1] and WP_081640561.1) or (WP_022658094.1 and WP_081640561.1).
- Two linked disacharide pentapeptide murein units (uncrosslinked, middle of chain) → D-Alanine + Two disacharide linked murein units, pentapeptide crosslinked tetrapeptide (A2pm->D-ala) (middle of chain) in the periplasm. Murein crosslinking transpeptidase 1A:(A2pm->D-ala) (periplasm), encoded by WP_022659881.1.
- H2O + Two disacharide linked murein units, pentapeptide crosslinked tetrapeptide (A2pm->D-ala) (middle of chain) → D-Alanine + Two disacharide linked murein units, tetrapeptide corsslinked tetrapeptide (A2pm->D-ala) (middle of chain) in the periplasm. Murein D,D-carboxypeptidase (murein5px4p) (periplasm) (EC 3.4.16.4), encoded by J8J02_RS13545 [WP_022659705_1].
- Two linked disacharide pentapeptide murein units (uncrosslinked, middle of chain) → D-Alanyl-D-alanine + Two disacharide linked murein units, pentapeptide corsslinked tripeptide (A2pm->A2pm) (middle of chain) in the periplasm. Murein crosslinking transpeptidase 1B:(A2pm->A2pm) (periplasm), encoded by WP_022659881.1.
- H2O + Two disacharide linked murein units, pentapeptide corsslinked tripeptide (A2pm->A2pm) (middle of chain) → D-Alanyl-D-alanine + Two disacharide linked murein units, tripeptide crosslinked tripeptide (A2pm->A2pm) (middle of chain) in the periplasm. Murein L,D-carboxypeptidase (murein5px3p) (periplasm) (EC 3.4.17.13), no gene assigned.
- H2O + Two linked disacharide pentapeptide murein units (uncrosslinked, middle of chain) → D-Alanine + Two linked disacharide pentapeptide and tetrapeptide murein units (uncrosslinked, middle of chain) in the periplasm. Murein D,D-carboxypeptidase (murein5p5p) (periplasm) (EC 3.4.16.4), encoded by J8J02_RS13545 [WP_022659705_1].
- H2O + Two linked disacharide pentapeptide and tetrapeptide murein units (uncrosslinked, middle of chain) → D-Alanine + Two linked disacharide tetrapeptide murein units (uncrosslinked, middle of chain) in the periplasm. Murein D,D-carboxypeptidase (murein5p4p) (periplasm) (EC 3.4.16.4), encoded by J8J02_RS13545 [WP_022659705_1].
- Undecaprenyl-diphospho-N-acetylmuramoyl-(N-acetylglucosamine)-L-ala-D-glu-meso-2,6-diaminopimeloyl-D-ala-D-ala [cytosol] + Two linked disacharide pentapeptide murein units (uncrosslinked, middle of chain) [periplasm] → H+ [cytosol] + Undecaprenyl diphosphate [cytosol] + Three linked disacharide pentapeptide murein units (uncrosslinked, middle of chain) [periplasm]. Murein polymerizing transglycosylase 2 (three linked units), encoded by WP_081640561.1 or (murJ [WP_022657878_1] and WP_081640561.1) or (WP_022658094.1 and WP_081640561.1).
- Three linked disacharide pentapeptide murein units (uncrosslinked, middle of chain) → 2 D-Alanine + Three disacharide linked murein units (pentapeptide crosslinked tetrapeptide (A2pm->D-ala) tetrapeptide corsslinked tetrapeptide (A2pm->D-ala)) (middle of chain) in the periplasm. Murein crosslinking transpeptidase 1A:(A2pm->D-ala) (periplasm), encoded by WP_022659881.1.
- H2O + Three disacharide linked murein units (pentapeptide crosslinked tetrapeptide (A2pm->D-ala) tetrapeptide corsslinked tetrapeptide (A2pm->D-ala)) (middle of chain) → D-Alanine + Three disacharide linked murein units (tetrapeptide crosslinked tetrapeptide (A2pm->D-ala) & tetrapeptide corsslinked tetrapeptide (A2pm->D-ala)) (middle of chain) in the periplasm. Murein D,D-carboxypeptidase (murein5px4px4p) (periplasm) (EC 3.4.16.4), encoded by J8J02_RS13545 [WP_022659705_1].